One subsystem of iJN1463 (areias03/tmCOM), a genome-scale metabolic model of an organism or community that the file does not name: 6 reactions.
The model file names no subsystems; reactions are grouped by the subsystem or pathway that their identifiers have in BiGG, VMH, KEGG or MetaCyc, so a group may be only a fragment of its pathway.

reaction | equation | compartment | EC | gene rule | PMID
Aconitate isomerase (spontaneous) | Trans-Aconitate <-> Cis-Aconitate | cytosol | 5.3.3.7 | - | -
Trans-aconitate methyltransferase | Trans-Aconitate + S-Adenosyl-L-methionine -> E-3-carboxy-2-pentenedioate 6-methyl ester + S-Adenosyl-L-homocysteine | cytosol | 2.1.1.144 | - | -
Manose epimerase | D-Mannose <-> D-Glucose | cytosol | - | - | -
1,3-propanediol dehydrogenase | H+ + L-Lactaldehyde + Nicotinamide adenine dinucleotide phosphate - reduced <-> 1,3-Propanediol + Nicotinamide adenine dinucleotide phosphate | cytosol | - | - | -
Aldehyde dehydrogenase (propanal, NADP) | H2O + Nicotinamide adenine dinucleotide phosphate + Propanal -> 2 H+ + Nicotinamide adenine dinucleotide phosphate - reduced + Propionate (n-C3:0) | cytosol | - | - | -
Ring 1 2 epoxyphenylacetyl CoA thioesterase | H2O + Ring 1,2-epoxyphenylacetyl-CoA -> Coenzyme A + Ring 1 2 epoxyphenylacetate | cytosol | - | - | -

Subsystem: Alternate Carbon